One subsystem of SRR9222150.asm1 (Gibbons-Lab/2021_microbiome_course_data), a genome-scale metabolic model of an organism or community that the file does not name: 20 reactions and 14 genes.
The model file names no subsystems; reactions are grouped by the subsystem or pathway that their identifiers have in BiGG, VMH, KEGG or MetaCyc, so a group may be only a fragment of its pathway.

1. Tetrahydrodipicolinate acetyltransferase, EC 2.3.1.-, 2.3.1.89
   Acetyl-CoA + H2O + 2,3,4,5-Tetrahydrodipicolinate <=> N Acetyl L 2 amino 6 oxopimelate + CoA  (cytosol)
   Genes: k141_137_37

2. Acetyl L L diaminopimelate aminotransferase
   N Acetyl L 2 amino 6 oxopimelate + L-Glutamate => N6 Acetyl LL 2 6 diaminopimelate + 2-Oxoglutarate  (cytosol)
   Genes: k141_35_61

3. N6 acetyl LL 2 6 diaminoheptanedioate amidohydrolase
   N6 Acetyl LL 2 6 diaminopimelate + H2O <=> LL-2,6-Diaminoheptanedioate + Acetate  (cytosol)

4. Histidinol phosphate transaminase, EC 2.6.1.9
   L-Glutamate + 3-(Imidazol-4-yl)-2-oxopropyl phosphate <=> 2-Oxoglutarate + L-Histidinol phosphate  (cytosol)
   Genes: k141_131_16

5. Ornithine transaminase, EC 2.6.1.13
   2-Oxoglutarate + L Ornithine => L-Glutamate 5-semialdehyde + L-Glutamate  (cytosol)
   Genes: k141_125_24

6. Arginase, EC 3.5.3.1
   L-Arginine + H2O => L Ornithine + Urea  (cytosol)
   Genes: k141_125_23

7. Dihydroxy acid dehydratase  2 3 dihydroxy 3 methylpentanoate
   (R)-2,3-Dihydroxy-3-methylpentanoate => R 2 Oxo 3 methylpentanoate + H2O  (cytosol)
   Genes: k141_146_334

8. Isoleucine dehydrogenase, EC 1.4.1.20, 1.4.1.9
   H2O + L-Isoleucine + NAD+ <=> R 2 Oxo 3 methylpentanoate + H+ + NADH + Ammonium  (cytosol)

9. Imidazole glycerol 3 phosphate synthase, EC 2.4.2.-, 4.1.3.-
   L-Glutamine + 5-[(5-phospho-1-deoxyribulos-1-ylamino)methylideneamino]-1-(5-phosphoribosyl)imidazole-4-carboxamide => 5-Amino-1-(5-Phospho-D-ribosyl)imidazole-4-carboxamide + D-erythro-1-(Imidazol-4-yl)glycerol 3-phosphate + L-Glutamate + H+  (cytosol)
   Genes: k141_199_122

10. Imidazoleglycerol phosphate dehydratase, EC 4.2.1.19
   D-erythro-1-(Imidazol-4-yl)glycerol 3-phosphate => H2O + 3-(Imidazol-4-yl)-2-oxopropyl phosphate  (cytosol)
   Genes: k141_131_17

11. Imidazolonepropionase, EC 3.5.2.7
   4-Imidazolone-5-propanoate + H2O => N-Formimidoyl-L-glutamate  (cytosol)
   Genes: k141_249_38

12. L methionine S oxide reductase  trdrd, EC 1.8.4.13, 1.8.4.14
   L Methionine S oxide + Reduced thioredoxin => H2O + L-Methionine + Oxidized thioredoxin  (cytosol)
   Genes: k141_199_147

13. L methionine R oxide  H2O2
   Hydrogen peroxide + L-Methionine => H2O + L methionine R oxide  (cytosol)
   Genes: k141_199_147

14. L methionine R oxide reductase  trdrd
   L methionine R oxide + Reduced thioredoxin => H2O + L-Methionine + Oxidized thioredoxin  (cytosol)
   Genes: k141_199_147

15. Phosphoribosyl AMP cyclohydrolase, EC 3.5.4.19
   H2O + 1-(5-Phosphoribosyl)-AMP => 1-(5-Phosphoribosyl)-5-[(5-phosphoribosylamino)methylideneamino]imidazole-4-carboxamide  (cytosol)
   Genes: k141_199_123

16. 5 deoxyribos 5 ylhomocysteinase, EC 4.4.1.21
   H2O + S-Ribosyl-L-homocysteine => L-Homocysteine + D-Ribose  (cytosol)

17. Sulfinoalanine decarboxylase, EC 4.1.1.15, 4.1.1.29
   L-Cysteate + H+ => CO2 + Taurine  (cytosol)

18. O succinylhomoserine lyase  methanethiol, EC 4.2.99.9
   Methanethiol + O-Succinyl-L-homoserine => H+ + L-Methionine + Succinate  (cytosol)
   Genes: k141_231_80

19. Tryptophanase  L cysteine, EC 4.4.1.1, 4.4.1.28, 4.4.1.8
   L-Cysteine + H2O => Hydrogen sulfide + Ammonium + Pyruvate  (cytosol)
   Genes: k141_109_98

20. 2 keto 4 methylthiobutyrate transamination
   2-keto-4-methylthiobutyrate + L-Aspartate => L-Methionine + Oxaloacetate  (cytosol)
   Genes: k141_12_6

Genes: k141_137_37, k141_35_61, k141_125_23, k141_146_334, k141_131_16, k141_199_122, k141_131_17, k141_249_38, k141_199_147, k141_125_24, k141_199_123, k141_231_80, k141_109_98, k141_12_6

Subsystem: Amino acids and related molecules